Pathway: Pyrimidine metabolism - Bacillus velezensis JS25R
KEGG pathway bmp00240
Organism: Bacillus velezensis JS25R (Prokaryotes > Bacteria > Bacilli > Bacillus)
Derived from the reference map by orthology, which does not show that the pathway is active here.
Class: Metabolism > Nucleotide metabolism

[Pyrimidine deoxyribonucleotide biosynthesis, UDP => dTTP (module M00938, complete in this genome)]
Step 1: UDP => dUDP. dUDP + Thioredoxin disulfide + H2O <=> Thioredoxin + UDP (R02018, EC 1.17.4.1). Catalysed by ribonucleoside-diphosphate reductase alpha chain: nrdE2 (NG74_01787); ribonucleoside-diphosphate reductase beta chain: nrdF (NG74_01788).
Step 2: dUDP <=> dUTP. ATP + dUDP <=> ADP + dUTP (R02331, EC 2.7.4.6). Catalysed by nucleoside-diphosphate kinase: ndk (NG74_02188).
Step 3: dUTP => dUMP. dUTP + H2O <=> dUMP + Diphosphate (R02100, EC 3.6.1.23). Catalysed by dUTP diphosphatase: yncF (NG74_01838).
Step 4: dUMP => dTMP. dUMP + 5,10-Methylenetetrahydrofolate <=> Dihydrofolate + dTMP (R02101, EC 2.1.1.45). Catalysed by thymidylate synthase: thyA2 (NG74_02090).
Step 5: dTMP => dTDP. ATP + dTMP <=> ADP + dTDP (R02094, EC 2.7.4.9). Catalysed by dTMP kinase: tmk (NG74_00044).
Step 6: dTDP <=> dTTP. ATP + dTDP <=> ADP + dTTP (R02093, EC 2.7.4.6). Catalysed by nucleoside-diphosphate kinase: ndk.

[Pyrimidine ribonucleotide biosynthesis, UMP => UDP/UTP,CDP/CTP (module M00052, complete in this genome)]
Step 1: UMP <=> UDP. ATP + UMP <=> ADP + UDP (R00158, EC 2.7.4.22). Catalysed by uridylate kinase: pyrH (NG74_01696).
Step 2: UDP <=> UTP. ATP + UDP <=> ADP + UTP (R00156, EC 2.7.4.6). Catalysed by nucleoside-diphosphate kinase: ndk.
Step 3: UTP => CTP. ATP + UTP + Ammonia <=> ADP + Orthophosphate + CTP (R00571, EC 6.3.4.2). Catalysed by CTP synthase: pyrG (NG74_03608). Alternatively: ATP + UTP + L-Glutamine + H2O <=> ADP + Orthophosphate + CTP + L-Glutamate (R00573, EC 6.3.4.2). Catalysed by CTP synthase: pyrG.
Step 4: CTP <=> CDP. ATP + CDP <=> ADP + CTP (R00570, EC 2.7.4.6). Catalysed by nucleoside-diphosphate kinase: ndk.

[Deoxyribonucleotide biosynthesis, ADP/GDP/CDP/UDP => dATP/dGTP/dCTP/dUTP (module M00053, complete in this genome)]
Step 1: ADP => dADP. dADP + Thioredoxin disulfide + H2O <=> Thioredoxin + ADP (R02017, EC 1.17.4.1). Catalysed by ribonucleoside-diphosphate reductase alpha chain: nrdE2; ribonucleoside-diphosphate reductase beta chain: nrdF.
Step 2: dADP => dATP. ATP + dADP <=> ADP + dATP (R01137, EC 2.7.4.6). Catalysed by nucleoside-diphosphate kinase: ndk.
Step 3: New starting compound: GDP => dGDP. dGDP + Thioredoxin disulfide + H2O <=> GDP + Thioredoxin (R02019, EC 1.17.4.1). Catalysed by ribonucleoside-diphosphate reductase alpha chain: nrdE2; ribonucleoside-diphosphate reductase beta chain: nrdF.
Step 4: dGDP => dGTP. ATP + dGDP <=> ADP + dGTP (R01857, EC 2.7.4.6). Catalysed by nucleoside-diphosphate kinase: ndk.
Step 5: New starting compound: CDP => dCDP. dCDP + Thioredoxin disulfide + H2O <=> Thioredoxin + CDP (R02024, EC 1.17.4.1). Catalysed by ribonucleoside-diphosphate reductase alpha chain: nrdE2; ribonucleoside-diphosphate reductase beta chain: nrdF.
Step 6: dCDP <=> dCTP. ATP + dCDP <=> ADP + dCTP (R02326, EC 2.7.4.6). Catalysed by nucleoside-diphosphate kinase: ndk.
Step 7: New starting compound: UDP => dUDP. Reaction R02018 (nrdE2, nrdF), as in step 1 of module M00938.
Step 8: dUDP <=> dUTP. Reaction R02331 (ndk), as in step 2 of module M00938.

[De novo pyrimidine biosynthesis, glutamine (+ PRPP) => UMP (module M00051, partly present)]
Step 1: L-Glutamine => Carbamoyl phosphate. 2 ATP + L-Glutamine + HCO3- + H2O <=> 2 ADP + Orthophosphate + L-Glutamate + Carbamoyl phosphate (R00575, EC 6.3.5.5). Catalysed by carbamoyl-phosphate synthase large subunit: carB_1 (NG74_01135), carB_2 (NG74_01596); carbamoyl-phosphate synthase small subunit: carA_1 (NG74_01134), carA_2 (NG74_01595).
Step 2: Carbamoyl phosphate => N-Carbamoyl-L-aspartate. Carbamoyl phosphate + L-Aspartate <=> Orthophosphate + N-Carbamoyl-L-aspartate (R01397, EC 2.1.3.2). Catalysed by aspartate carbamoyltransferase catalytic subunit: pyrB (NG74_01593).
Step 3: N-Carbamoyl-L-aspartate <=> (S)-Dihydroorotate. (S)-Dihydroorotate + H2O <=> N-Carbamoyl-L-aspartate (R01993, EC 3.5.2.3). Catalysed by dihydroorotase: pyrC (NG74_01594).
Step 4: (S)-Dihydroorotate <=> Orotate. (S)-Dihydroorotate + NAD+ <=> Orotate + H+ + NADH (R01869, EC 1.3.1.14). Catalysed by dihydroorotate dehydrogenase electron transfer subunit: pyrK (NG74_01597); dihydroorotate dehydrogenase (NAD+) catalytic subunit: pyrD (NG74_01598).
Step 5: Orotate + 5-Phospho-alpha-D-ribose 1-diphosphate <=> Orotidine 5'-phosphate. Orotidine 5'-phosphate + Diphosphate <=> Orotate + 5-Phospho-alpha-D-ribose 1-diphosphate (R01870, EC 2.4.2.10). Catalysed by orotate phosphoribosyltransferase: pyrE (NG74_01600).
Step 6: Orotidine 5'-phosphate => UMP. Orotidine 5'-phosphate <=> UMP + CO2 (R00965, EC 4.1.1.23). Catalysed by orotidine-5'-phosphate decarboxylase: pyrF (NG74_01599).

[Further reactions]
- 3-Ureidopropionate => beta-Alanine. 3-Ureidopropionate + H2O <=> beta-Alanine + CO2 + Ammonia (R00905, EC 3.5.1.6). Catalysed by beta-ureidopropionase / N-carbamoyl-L-amino-acid hydrolase: amaB (NG74_00532).
- (R)-3-Ureidoisobutyrate => (R)-3-Amino-2-methylpropanoate. (R)-3-Ureidoisobutyrate + H2O <=> (R)-3-Amino-2-methylpropanoate + CO2 + Ammonia (R04666, EC 3.5.1.6). Catalysed by beta-ureidopropionase / N-carbamoyl-L-amino-acid hydrolase: amaB.
- Uracil => UMP. UMP + Diphosphate <=> Uracil + 5-Phospho-alpha-D-ribose 1-diphosphate (R00966, EC 2.4.2.9). Catalysed by uracil phosphoribosyltransferase: upp (NG74_03581); pyrimidine operon attenuation protein / uracil phosphoribosyltransferase: pyrR (NG74_01590).
- UMP => Uridine. UMP + H2O <=> Uridine + Orthophosphate (R00963, EC 3.1.3.5). Catalysed by 5'-nucleotidase: yhcR_1 (NG74_00952); 2',3'-cyclic-nucleotide 2'-phosphodiesterase / 3'-nucleotidase / 5'-nucleotidase: yfkN (NG74_00796).
- Uridine => UMP. ATP + Uridine <=> ADP + UMP (R00964, EC 2.7.1.48). Catalysed by uridine kinase: udk (NG74_02565).
- Uridine => UMP. UTP + Uridine <=> UDP + UMP (R00967). Catalysed by uridine kinase: udk.
- Uridine => UMP. GTP + Uridine <=> GDP + UMP (R00968, EC 2.7.1.48). Catalysed by uridine kinase: udk.
- Uridine => UMP. ITP + Uridine <=> IDP + UMP (R00970). Catalysed by uridine kinase: udk.
- Uridine <=> Uracil. Uridine + Orthophosphate <=> Uracil + alpha-D-Ribose 1-phosphate (R01876, EC 2.4.2.2). Catalysed by pyrimidine-nucleoside phosphorylase: pdp (NG74_03822).
- Uridine => UMP. dGTP + Uridine <=> dGDP + UMP (R01880). Catalysed by uridine kinase: udk.
- Uridine => UMP. dTTP + Uridine <=> dTDP + UMP (R02097). Catalysed by uridine kinase: udk.
- Uridine => UMP. dCTP + Uridine <=> dCDP + UMP (R02327). Catalysed by uridine kinase: udk.
- Uridine => UMP. dUTP + Uridine <=> dUDP + UMP (R02332). Catalysed by uridine kinase: udk.
- dUMP => dUDP. ATP + dUMP <=> ADP + dUDP (R02098, EC 2.7.4.9). Catalysed by dTMP kinase: tmk.
- dUMP => Deoxyuridine. dUMP + H2O <=> Deoxyuridine + Orthophosphate (R02102, EC 3.1.3.5). Catalysed by 5'-nucleotidase: yhcR_1; 2',3'-cyclic-nucleotide 2'-phosphodiesterase / 3'-nucleotidase / 5'-nucleotidase: yfkN.
- Deoxyuridine => dUMP. ATP + Deoxyuridine <=> ADP + dUMP (R02099, EC 2.7.1.21). Catalysed by thymidine kinase: tdk (NG74_03598).
- Deoxyuridine <=> Uracil. Deoxyuridine + Orthophosphate <=> Uracil + 2-Deoxy-D-ribose 1-phosphate (R02484, EC 2.4.2.2). Catalysed by pyrimidine-nucleoside phosphorylase: pdp.
- dTMP => Thymidine. dTMP + H2O <=> Thymidine + Orthophosphate (R01569, EC 3.1.3.5). Catalysed by 5'-nucleotidase: yhcR_1; 2',3'-cyclic-nucleotide 2'-phosphodiesterase / 3'-nucleotidase / 5'-nucleotidase: yfkN.
- Thymidine => dTMP. ATP + Thymidine <=> ADP + dTMP (R01567, EC 2.7.1.21). Catalysed by thymidine kinase: tdk.
- Thymidine <=> Thymine + 2-Deoxy-D-ribose 1-phosphate. Thymidine + Orthophosphate <=> Thymine + 2-Deoxy-D-ribose 1-phosphate (R01570, EC 2.4.2.2). Catalysed by pyrimidine-nucleoside phosphorylase: pdp.
- dTTP => dTMP. dTTP + H2O <=> dTMP + Diphosphate (R11323, EC 3.6.1.-). Catalysed by nucleoside triphosphate pyrophosphatase: maf (NG74_02639).
- UTP => UMP. UTP + H2O <=> UMP + Diphosphate (R00662, EC 3.6.1.-). Catalysed by nucleoside triphosphate pyrophosphatase: maf.
- CTP => CMP. CTP + H2O <=> CMP + Diphosphate (R00515, EC 3.6.1.-). Catalysed by nucleoside triphosphate pyrophosphatase: maf.
- Cytosine <=> Cytidine. Cytidine + Orthophosphate <=> Cytosine + alpha-D-Ribose 1-phosphate (R02296, EC 2.4.2.2). Catalysed by pyrimidine-nucleoside phosphorylase: pdp.
- Cytidine => CMP. ATP + Cytidine <=> ADP + CMP (R00513, EC 2.7.1.48). Catalysed by uridine kinase: udk.
- CMP => Cytidine. CMP + H2O <=> Cytidine + Orthophosphate (R00511, EC 3.1.3.5). Catalysed by 5'-nucleotidase: yhcR_1; 2',3'-cyclic-nucleotide 2'-phosphodiesterase / 3'-nucleotidase / 5'-nucleotidase: yfkN.
- Cytidine => CMP. UTP + Cytidine <=> UDP + CMP (R00516). Catalysed by uridine kinase: udk.
- CMP <=> CDP. ATP + CMP <=> ADP + CDP (R00512, EC 2.7.4.25). Catalysed by CMP/dCMP kinase: cmk (NG74_02204).
- dCMP => dUMP. dCMP + H2O <=> dUMP + Ammonia (R01663, EC 3.5.4.12). Catalysed by dCMP deaminase: tadA_2 (NG74_02494).
- dCMP => Deoxycytidine. dCMP + H2O <=> Deoxycytidine + Orthophosphate (R01664, EC 3.1.3.5). Catalysed by 5'-nucleotidase: yhcR_1; 2',3'-cyclic-nucleotide 2'-phosphodiesterase / 3'-nucleotidase / 5'-nucleotidase: yfkN.
- Deoxycytidine => dCMP. ATP + Deoxycytidine <=> ADP + dCMP (R01666, EC 2.7.1.74). Catalysed by deoxyadenosine/deoxycytidine kinase: dck (NG74_00022).
- dCMP <=> dCDP. ATP + dCMP <=> ADP + dCDP (R01665, EC 2.7.4.25). Catalysed by CMP/dCMP kinase: cmk.
- 2'-Deoxy-5-hydroxymethylcytidine-5'-diphosphate => 2'-Deoxy-5-hydroxymethylcytidine-5'-triphosphate. 2'-Deoxy-5-hydroxymethylcytidine-5'-diphosphate + ATP <=> 2'-Deoxy-5-hydroxymethylcytidine-5'-triphosphate + ADP (R00139, EC 2.7.4.6). Catalysed by nucleoside-diphosphate kinase: ndk.
- Deoxycytidine => Deoxyuridine. Deoxycytidine + H2O <=> Deoxyuridine + Ammonia (R02485, EC 3.5.4.5). Catalysed by cytidine deaminase: cdd (NG74_02466).
- Cytidine => CMP. GTP + Cytidine <=> GDP + CMP (R00517, EC 2.7.1.48). Catalysed by uridine kinase: udk.
- Cytidine => CMP. dATP + Cytidine <=> dADP + CMP (R01548). Catalysed by uridine kinase: udk.
- Cytidine => Uridine. Cytidine + H2O <=> Uridine + Ammonia (R01878, EC 3.5.4.5). Catalysed by cytidine deaminase: cdd.
- Cytidine => CMP. dGTP + Cytidine <=> dGDP + CMP (R02091). Catalysed by uridine kinase: udk.
- Cytidine => CMP. dCTP + Cytidine <=> dCDP + CMP (R02371). Catalysed by uridine kinase: udk.
- Cytidine => CMP. dUTP + Cytidine <=> dUDP + CMP (R02372). Catalysed by uridine kinase: udk.
- 2',3'-Cyclic UMP => 3'-UMP. 2',3'-Cyclic UMP + H2O <=> 3'-UMP (R03538, EC 3.1.4.16). Catalysed by 2',3'-cyclic-nucleotide 2'-phosphodiesterase / 3'-nucleotidase / 5'-nucleotidase: yfkN; 2',3'-cyclic-nucleotide 2'-phosphodiesterase: NG74_01742.
- 3'-UMP => Uridine. 3'-UMP + H2O <=> Uridine + Orthophosphate (R01877, EC 3.1.3.6). Catalysed by 2',3'-cyclic-nucleotide 2'-phosphodiesterase / 3'-nucleotidase / 5'-nucleotidase: yfkN.
- 2',3'-Cyclic CMP => 3'-CMP. 2',3'-Cyclic CMP + H2O <=> 3'-CMP (R03929, EC 3.1.4.16). Catalysed by 2',3'-cyclic-nucleotide 2'-phosphodiesterase / 3'-nucleotidase / 5'-nucleotidase: yfkN; 2',3'-cyclic-nucleotide 2'-phosphodiesterase: NG74_01742.
- 3'-CMP => Cytidine. 3'-CMP + H2O <=> Cytidine + Orthophosphate (R02370, EC 3.1.3.6). Catalysed by 2',3'-cyclic-nucleotide 2'-phosphodiesterase / 3'-nucleotidase / 5'-nucleotidase: yfkN.

[Other genes on the map]
- yhcR_2 (NG74_03095): Endonuclease YhcR precursor

[Modules complete in this genome]
- Pyrimidine ribonucleotide biosynthesis, UMP => UDP/UTP,CDP/CTP (M00052)
- Deoxyribonucleotide biosynthesis, ADP/GDP/CDP/UDP => dATP/dGTP/dCTP/dUTP (M00053)
- Pyrimidine deoxyribonucleotide biosynthesis, UDP => dTTP (M00938)
